UDP-D-galacturonate biosynthesis I (from UDP-D-glucuronate) in an organism or community that the file does not name
Subsystem of ViNE_precursor (diCenzo-GC/ViNE_Reconstruction), a genome-scale metabolic model of an organism or community that the file does not name. It holds 14 reactions and 21 genes.

1. UDP-glucuronate 4-epimerase
   Leave_UDP-GLUCURONATE <=> Leave_UDP-D-GALACTURONATE  (C)
   Genes: Leave_MtrunA17Chr3g0121661 or Leave_MtrunA17Chr5g0398811 or Leave_MtrunA17Chr4g0011281

2. UDP-glucuronate 4-epimerase
   Leave_UDP-GLUCURONATE <=> Leave_UDP-D-GALACTURONATE  (G)
   Genes: Leave_MtrunA17Chr3g0121661 or Leave_MtrunA17Chr5g0398811 or Leave_MtrunA17Chr4g0011281

3. UDP-glucuronate 4-epimerase
   Root_UDP-GLUCURONATE <=> Root_UDP-D-GALACTURONATE  (C)
   Genes: Root_MtrunA17Chr3g0121661 or Root_MtrunA17Chr5g0398811 or Root_MtrunA17Chr4g0011281

4. UDP-glucuronate 4-epimerase
   Root_UDP-GLUCURONATE <=> Root_UDP-D-GALACTURONATE  (G)
   Genes: Root_MtrunA17Chr3g0121661 or Root_MtrunA17Chr5g0398811 or Root_MtrunA17Chr4g0011281

5. UDP-glucuronate 4-epimerase
   NoduleI_UDP-GLUCURONATE <=> NoduleI_UDP-D-GALACTURONATE  (C)
   Genes: NoduleI_MtrunA17Chr3g0121661 or NoduleI_MtrunA17Chr5g0398811 or NoduleI_MtrunA17Chr4g0011281

6. UDP-glucuronate 4-epimerase
   NoduleI_UDP-GLUCURONATE <=> NoduleI_UDP-D-GALACTURONATE  (G)
   Genes: NoduleI_MtrunA17Chr3g0121661 or NoduleI_MtrunA17Chr5g0398811 or NoduleI_MtrunA17Chr4g0011281

7. UDP-glucuronate 4-epimerase
   NoduleIId_UDP-GLUCURONATE <=> NoduleIId_UDP-D-GALACTURONATE  (C)
   Genes: NoduleIId_MtrunA17Chr3g0121661 or NoduleIId_MtrunA17Chr5g0398811 or NoduleIId_MtrunA17Chr4g0011281

8. UDP-glucuronate 4-epimerase
   NoduleIId_UDP-GLUCURONATE <=> NoduleIId_UDP-D-GALACTURONATE  (G)
   Genes: NoduleIId_MtrunA17Chr3g0121661 or NoduleIId_MtrunA17Chr5g0398811 or NoduleIId_MtrunA17Chr4g0011281

9. UDP-glucuronate 4-epimerase
   NoduleIIp_UDP-GLUCURONATE <=> NoduleIIp_UDP-D-GALACTURONATE  (C)
   Genes: NoduleIIp_MtrunA17Chr3g0121661 or NoduleIIp_MtrunA17Chr5g0398811 or NoduleIIp_MtrunA17Chr4g0011281

10. UDP-glucuronate 4-epimerase
   NoduleIIp_UDP-GLUCURONATE <=> NoduleIIp_UDP-D-GALACTURONATE  (G)
   Genes: NoduleIIp_MtrunA17Chr3g0121661 or NoduleIIp_MtrunA17Chr5g0398811 or NoduleIIp_MtrunA17Chr4g0011281

11. UDP-glucuronate 4-epimerase
   NoduleIZ_UDP-GLUCURONATE <=> NoduleIZ_UDP-D-GALACTURONATE  (C)
   Genes: NoduleIZ_MtrunA17Chr3g0121661 or NoduleIZ_MtrunA17Chr5g0398811 or NoduleIZ_MtrunA17Chr4g0011281

12. UDP-glucuronate 4-epimerase
   NoduleIZ_UDP-GLUCURONATE <=> NoduleIZ_UDP-D-GALACTURONATE  (G)
   Genes: NoduleIZ_MtrunA17Chr3g0121661 or NoduleIZ_MtrunA17Chr5g0398811 or NoduleIZ_MtrunA17Chr4g0011281

13. UDP-glucuronate 4-epimerase
   NoduleIII_UDP-GLUCURONATE <=> NoduleIII_UDP-D-GALACTURONATE  (C)
   Genes: NoduleIII_MtrunA17Chr3g0121661 or NoduleIII_MtrunA17Chr5g0398811 or NoduleIII_MtrunA17Chr4g0011281

14. UDP-glucuronate 4-epimerase
   NoduleIII_UDP-GLUCURONATE <=> NoduleIII_UDP-D-GALACTURONATE  (G)
   Genes: NoduleIII_MtrunA17Chr3g0121661 or NoduleIII_MtrunA17Chr5g0398811 or NoduleIII_MtrunA17Chr4g0011281

Genes: Leave_MtrunA17Chr3g0121661, Leave_MtrunA17Chr5g0398811, Leave_MtrunA17Chr4g0011281, Root_MtrunA17Chr3g0121661, Root_MtrunA17Chr5g0398811, Root_MtrunA17Chr4g0011281, NoduleI_MtrunA17Chr3g0121661, NoduleI_MtrunA17Chr5g0398811, NoduleI_MtrunA17Chr4g0011281, NoduleIId_MtrunA17Chr3g0121661, NoduleIId_MtrunA17Chr5g0398811, NoduleIId_MtrunA17Chr4g0011281, NoduleIIp_MtrunA17Chr3g0121661, NoduleIIp_MtrunA17Chr5g0398811, NoduleIIp_MtrunA17Chr4g0011281, NoduleIZ_MtrunA17Chr3g0121661, NoduleIZ_MtrunA17Chr5g0398811, NoduleIZ_MtrunA17Chr4g0011281, NoduleIII_MtrunA17Chr3g0121661, NoduleIII_MtrunA17Chr5g0398811, NoduleIII_MtrunA17Chr4g0011281